One subsystem of PST_model (zhaoxin1010/zhaoxin), a genome-scale metabolic model of an organism or community that the file does not name: 12 reactions.
The model file names no subsystems; reactions are grouped by the subsystem or pathway that their identifiers have in BiGG, VMH, KEGG or MetaCyc, so a group may be only a fragment of its pathway.

reaction | equation | compartment | EC | gene rule | PMID
2,3-Dihydroxy-3-methylbutanoate:NADP+ oxidoreductase (isomerizing) | ALCTT + H + NADPH <-> 2_3_Dihydroxy_isovalerate + NADP | cytosol | 1.1.1.86 | - | -
2,3-Dihydroxy-3-methylbutanoate hydro-lyase | 2_3_Dihydroxy_isovalerate -> 3_Methyl_2_oxobutanoate + H2O | cytosol | 4.2.1.9 | - | -
5,10-Methylenetetrahydrofolate:3-methyl-2-oxobutanoate | 3_Methyl_2_oxobutanoate + 5_10_Methylenetetrahydrofolate + H2O <-> 2_Dehydropantoate + Tetrahydrofolate | cytosol | 2.1.2.11 | - | -
(R)-Pantoate:NADP+ 2-oxidoreductase | NADP + Pantoate <-> 2_Dehydropantoate + H + NADPH | cytosol | 1.1.1.169 | - | -
ATP:pantothenate 4'-phosphotransferase | ATP + PAN -> 4_phosphopantothenate + ADP | cytosol | 2.7.1.33 | - | -
phosphopantothenate-cysteine ligase | 4_phosphopantothenate + CTP + L_Cysteine -> CMP + PPi + R_4_Phosphopantothenoyl_L_c0ysteine | cytosol | 6.3.2.5 | - | -
N-[(R)-4'-Phosphopantothenoyl]-L-cysteine carboxy-lyase | H + R_4_Phosphopantothenoyl_L_c0ysteine -> CO2 + Phosphopantetheine | cytosol | 4.1.1.36 | - | -
ATP:pantetheine-4'-phosphate adenylyltransferase | ATP + Phosphopantetheine <-> Dephospho_CoA + PPi | cytosol | 2.7.7.3 | - | -
ATP:dephospho-CoA 3'-phosphotransferase | ATP + Dephospho_CoA -> ADP + CoA | cytosol | 2.7.1.24 | - | -
(R)-4'-Phosphopantothenate:L-cysteine ligase | 4_phosphopantothenate + ATP + L_Cysteine -> AMP + PPi + R_4_Phosphopantothenoyl_L_c0ysteine | cytosol | 6.3.2.5, 6.3.2.51 | - | -
[Acyl-carrier-protein] 4'-pantetheine-phosphohydrolase | ACP + H2O -> Phosphopantetheine + apo_ACP | cytosol | 3.1.4.14 | - | -
CoA:apo-[acyl-carrier-protein] pantetheinephosphotransferase | CoA + apo_ACP <-> ACP + Adenosine_3_5_bisphosphate | cytosol | 2.7.8.-, 2.7.8.7 | - | -

Subsystem: Pantothenate and CoA biosynthesis